Path2Models BMID000000140287: Limonene and pinene degradation
Organism: Saccharomonospora viridis (strain ATCC 15386 / DSM 43017 / JCM 3036 / NBRC 12207 / P101)
4 reactions and 5 genes.
The model assigns no subsystems; reactions are grouped by the KEGG pathway of their KEGG reaction, so a group may be only a fragment of its pathway. Arrows are two-way because the pipeline did not curate directions.

- H2O + Myrtenol + an oxidized electron acceptor ⇌ AH2 + dioxygen + alpha-pinene in the intracellular. alpha-Pinene dehydrogenase (EC 1.14.-.-), encoded by Svir_22760. KEGG R06401.
- H2O + pinocarveol ⇌ 2 H(+) + dioxygen + alpha-pinene + 2 e(-) in the intracellular. alpha-Pinene monooxygenase (EC 1.14.-.-), encoded by Svir_22760. KEGG R06404.
- 3-Hydroxy-2,6-dimethyl-5-methylene-heptanoyl-CoA ⇌ trans-2-Methyl-5-isopropylhexa-2,5-dienoyl-CoA + H2O in the intracellular. trans-2-Methyl-5-isopropylhexa-2,5-dienoyl-CoA hydro-lyase (EC 4.2.1.17), encoded by Svir_22630 or Svir_28460 or Svir_30240 or Svir_32890. KEGG R06412.
- 3-Hydroxy-2,6-dimethyl-5-methylene-heptanoyl-CoA ⇌ cis-2-Methyl-5-isopropylhexa-2,5-dienoyl-CoA + H2O in the intracellular. cis-2-Methyl-5-isopropylhexa-2,5-dienoyl-CoA hydro-lyase (EC 4.2.1.17), encoded by Svir_22630 or Svir_28460 or Svir_30240 or Svir_32890. KEGG R06411.

Genes: Svir_22760, Svir_22630, Svir_28460, Svir_30240, Svir_32890